Latilactobacillus_curvatus_ELA214059_testmultiplegenomes (TheMEMOLab/SalmonMicrobialGenomeAtlas_SMGA): Arginine and proline metabolism
Organism: Latilactobacillus curvatus
4 reactions and 3 genes.

- creatinine + H2O + H+ <-> N-Methylhydantoin + Ammonium in the cytosol. Creatinine iminohydrolase, encoded by Latilactobacillus_curvatus_ELA214059__testmultiplegenomes.RAST.CDS.1538.
- 5-Methylthioadenosine + H2O -> 5-Methylthio-D-ribose + Adenine in the cytosol. methylthioadenosine nucleosidase (EC 3.2.2.16, 3.2.2.9), encoded by Latilactobacillus_curvatus_ELA214059__testmultiplegenomes.RAST.CDS.966 and Latilactobacillus_curvatus_ELA214059__testmultiplegenomes.RAST.CDS.966.
- NADP+ + L-proline <-> 1-Pyrroline-5-carboxylate + 2 H+ + NADPH in the cytosol. L-ProlineNADP+ 5-oxidoreductase, encoded by Latilactobacillus_curvatus_ELA214059__testmultiplegenomes.RAST.CDS.1725.
- NAD+ + L-proline -> 1-Pyrroline-5-carboxylate + 2 H+ + NADH in the cytosol. L-ProlineNAD+ 5-Oxidoreductase (EC 1.5.1.2, 1.5.99.8), encoded by Latilactobacillus_curvatus_ELA214059__testmultiplegenomes.RAST.CDS.1725.

Genes: Latilactobacillus_curvatus_ELA214059__testmultiplegenomes.RAST.CDS.1538, Latilactobacillus_curvatus_ELA214059__testmultiplegenomes.RAST.CDS.966, Latilactobacillus_curvatus_ELA214059__testmultiplegenomes.RAST.CDS.1725